AGORA2 Staphylococcus aureus M1109: Glycerophospholipid metabolism
Organism: Staphylococcus aureus M1109
160 reactions and 22 genes.

1. 14-methyl-hexa-decanoyl-ACP[acyl-carrier-protein] transferase, EC 2.3.1.180
   14-methyl-hexa-decanoyl-ACP + CoA <-> acyl carrier protein + fa12coa,Anteiso-C17:0 CoA Anteisoheptadecanoyl-CoA  (cytosol)
   Genes: WW5_RS04775

2. 2-methylbutanoyl-CoA[acyl-carrier-protein] transferase, EC 2.3.1.180
   2-methylbutanoyl-CoA(4-) + acyl carrier protein <-> 2-methylbutanoyl-ACP,2-methylbutyryl-ACP + CoA  (cytosol)
   Genes: WW5_RS04775

3. 12-methyl-tetra-decanoyl-ACP[acyl-carrier-protein] transferase, EC 2.3.1.180
   12-methyl-tetra-decanoyl-ACP + CoA <-> acyl carrier protein + fa4coa,Anteiso-C15:0 CoA Anteisopentadecanoyl-CoA  (cytosol)
   Genes: WW5_RS04775

4. 2-methylpropionyl-CoA[acyl-carrier-protein] transferase, EC 2.3.1.180
   acyl carrier protein + isobutyryl-CoA(4-) <-> 2-methylpropionyl-ACP,isobutyryl-ACP + CoA  (cytosol)
   Genes: WW5_RS04775

5. 14-methyl-pentadecanoyl-ACP[acyl-carrier-protein] transferase, EC 2.3.1.180
   14-methyl-pentadecanoyl-ACP + CoA <-> acyl carrier protein + fa6coa,Iso-C16:0 CoA Isohexadecanoyl-CoA  (cytosol)
   Genes: WW5_RS04775

6. 15-methyl-hexa-decanoyl-ACP[acyl-carrier-protein] transferase, EC 2.3.1.180
   15-methyl-hexa-decanoyl-ACP + CoA <-> acyl carrier protein + fa11coa, Iso-C17:0 CoA Isoheptadecanoyl-CoA  (cytosol)
   Genes: WW5_RS04775

7. 13-methyl-tetra-decanoyl-ACP[acyl-carrier-protein] transferase, EC 2.3.1.180
   13-methyl-tetra-decanoyl-ACP + CoA <-> acyl carrier protein + fa3coa,Iso-C15:0 CoA Isopentadecanoyl-CoA  (cytosol)
   Genes: WW5_RS04775

8. 12-methyl-tridecanoyl-ACP[acyl-carrier-protein] transferase, EC 2.3.1.180
   12-methyl-tridecanoyl-ACP + CoA <-> acyl carrier protein + fa1coa,Iso-C14:0 CoA Isotetradecanoyl-CoA  (cytosol)
   Genes: WW5_RS04775

9. 3-methylbutanoyl-CoA[acyl-carrier-protein] transferase, EC 2.3.1.180
   acyl carrier protein + Isovaleryl-CoA <-> 3-methylbutanoyl-ACP,isovaleryl-ACP + CoA  (cytosol)
   Genes: WW5_RS04775

10. hexadecanoyl-ACP[acyl-carrier-protein] transferase, EC 2.3.1.180
   CoA + Palmitoyl-ACP (n-C16:0ACP) <-> acyl carrier protein + Palmitoyl-CoA (n-C16:0CoA)  (cytosol)
   Genes: WW5_RS04775

11. stearyl-ACP[acyl-carrier-protein] transferase, EC 2.3.1.180
   CoA + Octadecanoyl-ACP (n-C18:0ACP) <-> acyl carrier protein + Stearoyl-CoA (n-C18:0CoA)  (cytosol)
   Genes: WW5_RS04775

12. tetradecanoyl-ACP[acyl-carrier-protein] transferase, EC 2.3.1.180
   CoA + Myristoyl-ACP (n-C14:0ACP) <-> acyl carrier protein + Tetradecanoyl-CoA (n-C14:0CoA)  (cytosol)
   Genes: WW5_RS04775

13. myristoyl-1-acylglycerol-3-phosphate O-acyltransferase, EC 2.3.1.51
   1-tetradecanoyl-sn-glycerol 3-phosphate + Tetradecanoyl-CoA (n-C14:0CoA) -> CoA + 1,2-ditetradecanoyl-sn-glycerol 3-phosphate  (cytosol)
   Genes: WW5_RS07455

14. CDP-diacylglycerol synthetase (n-C14:0), EC 2.7.7.41
   CTP + H+ + 1,2-ditetradecanoyl-sn-glycerol 3-phosphate -> CDP-1,2-ditetradecanoylglycerol + Diphosphate  (cytosol)
   Genes: WW5_RS05195

15. Phosphatidylglycerol synthase (n-C14:0), EC 2.7.8.5
   CDP-1,2-ditetradecanoylglycerol + Glycerol 3-phosphate -> CMP + H+ + Phosphatidylglycerophosphate (ditetradecanoyl, n-C14:0)  (cytosol)
   Genes: WW5_RS05305

16. stearoyl-1-acylglycerol-3-phosphate O-acyltransferase, EC 2.3.1.51
   1-octadecanoyl-sn-glycerol 3-phosphate + Stearoyl-CoA (n-C18:0CoA) -> CoA + 1,2-dioctadecanoyl-sn-glycerol 3-phosphate  (cytosol)
   Genes: WW5_RS07455

17. CDP-diacylglycerol synthetase (n-C18:0), EC 2.7.7.41
   CTP + H+ + 1,2-dioctadecanoyl-sn-glycerol 3-phosphate -> CDP-1,2-dioctadecanoylglycerol + Diphosphate  (cytosol)
   Genes: WW5_RS05195

18. Phosphatidylglycerol synthase (n-C18:0), EC 2.7.8.5
   CDP-1,2-dioctadecanoylglycerol + Glycerol 3-phosphate -> CMP + H+ + Phosphatidylglycerophosphate (dioctadecanoyl, n-C18:0)  (cytosol)
   Genes: WW5_RS05305

19. phosphatidylglycerol phosphate phosphatase (n-C18:0), EC 3.1.3.27
   H2O + Phosphatidylglycerophosphate (dioctadecanoyl, n-C18:0) -> Phosphatidylglycerol (dioctadecanoyl, n-C18:0) + phosphate  (cytosol)

20. stearoyl-cardiolipin synthase, EC 2.7.8.-
   2 Phosphatidylglycerol (dioctadecanoyl, n-C18:0) <-> cardiolipin (tetraoctadecanoyl, n-C18:0) + Glycerol  (cytosol)
   Genes: WW5_RS05485 or WW5_RS09515

21. myristoyl-cardiolipin synthase, EC 2.7.8.-
   2 Phosphatidylglycerol (ditetradecanoyl, n-C14:0) <-> cardiolipin (tetratetradecanoyl, n-C14:0) + Glycerol  (cytosol)
   Genes: WW5_RS05485 or WW5_RS09515

22. palmitoyl-cardiolipin synthase, EC 2.7.8.-
   2 Phosphatidylglycerol (dihexadecanoyl, n-C16:0) <-> cardiolipin (tetrahexadecanoyl, n-C16:0) + Glycerol  (cytosol)
   Genes: WW5_RS09515 or WW5_RS05485

23. anteisopentadecanoyl-cardiolipin synthase, EC 2.7.8.-
   2 Phosphatidylglycerol (12-methyl-tetradecanoyl, anteiso-C15) <-> cardiolipin (12-methyl-tetradecanoyl, anteiso-C15) + Glycerol  (cytosol)
   Genes: WW5_RS05485 or WW5_RS09515

24. anteisoheptadecanoyl-cardiolipin synthase, EC 2.7.8.-
   2 Phosphatidylglycerol (14-methyl-hexadecanoyl, anteiso-C17) <-> cardiolipin (14-methyl-hexadecanoyl, anteiso-C17) + Glycerol  (cytosol)
   Genes: WW5_RS09515 or WW5_RS05485

25. isotetradecanoyl-cardiolipin synthase, EC 2.7.8.-
   2 Phosphatidylglycerol (12-methyltridecanoyl, iso-C14) <-> cardiolipin (12-methyl-tridecanoyl, iso-C14) + Glycerol  (cytosol)
   Genes: WW5_RS05485 or WW5_RS09515

26. isopentadecanoyl-cardiolipin synthase, EC 2.7.8.-
   2 Phosphatidylglycerol (13-methyltetradecanoyl, iso-C15) <-> cardiolipin (13-methyl-tetradecanoyl, iso-C15) + Glycerol  (cytosol)
   Genes: WW5_RS09515 or WW5_RS05485

27. isohexadecanoyl-cardiolipin synthase, EC 2.7.8.-
   2 Phosphatidylglycerol (14-methylpentadecanoyl, iso-C16) <-> cardiolipin (14-methyl-pentadecanoyl, iso-C16) + Glycerol  (cytosol)
   Genes: WW5_RS09515 or WW5_RS05485

28. isoheptadecanoyl-cardiolipin synthase, EC 2.7.8.-
   2 Phosphatidylglycerol (15-methyl-hexadecanoyl, iso-C17) <-> cardiolipin (15-methyl-hexadecanoyl, iso-C17) + Glycerol  (cytosol)
   Genes: WW5_RS05485 or WW5_RS09515

29. Glycerol Kinase, EC 2.7.1.30
   ATP + Glycerol -> ADP + Glycerol 3-phosphate + H+  (cytosol)
   Genes: WW5_RS05385

30. glycerol-3-phosphate acyltransferase (C12:0), EC 2.3.1.15
   Dodecanoyl-ACP (n-C12:0ACP) + Glycerol 3-phosphate -> 1-acyl-sn-glycerol 3-phosphate(2-) + acyl carrier protein  (cytosol)
   Genes: WW5_RS04770 and WW5_RS05655

31. 1-tetradecanoyl-sn-glycerol 3-phosphate O-acyltransferase (n-C12:0), EC 2.3.1.51
   1-acyl-sn-glycerol 3-phosphate(2-) + Dodecanoyl-ACP (n-C12:0ACP) -> acyl carrier protein + 1,2-didodecanoyl-sn-glycerol 3-phosphate  (cytosol)
   Genes: WW5_RS07455

32. CDP-diacylglycerol synthetase (n-C12:0), EC 2.7.7.41
   CTP + H+ + 1,2-didodecanoyl-sn-glycerol 3-phosphate -> CDP-1,2-didodecanoylglycerol + Diphosphate  (cytosol)
   Genes: WW5_RS05195

33. Phosphatidylglycerol synthase (n-C12:0), EC 2.7.8.5
   CDP-1,2-didodecanoylglycerol + Glycerol 3-phosphate -> CMP + H+ + Phosphatidylglycerophosphate (didodecanoyl, n-C12:0)  (cytosol)
   Genes: WW5_RS05305

34. Lysophospholipase L1 (2-acylglycerophosphotidate, n-C12:0), EC 3.1.1.5
   1-acyl-sn-glycerol 3-phosphate(2-) + H2O -> laurate + Glycerol 3-phosphate + H+  (cytosol)
   Genes: WW5_RS05395 or WW5_RS07635

35. glycerol-3-phosphate acyltransferase (C14:0), EC 2.3.1.15
   Glycerol 3-phosphate + Myristoyl-ACP (n-C14:0ACP) -> 1-tetradecanoyl-sn-glycerol 3-phosphate + acyl carrier protein  (cytosol)
   Genes: WW5_RS05655 and WW5_RS04770

36. 1-tetradecanoyl-sn-glycerol 3-phosphate O-acyltransferase (n-C14:0), EC 2.3.1.51
   1-tetradecanoyl-sn-glycerol 3-phosphate + Myristoyl-ACP (n-C14:0ACP) -> acyl carrier protein + 1,2-ditetradecanoyl-sn-glycerol 3-phosphate  (cytosol)
   Genes: WW5_RS07455

37. Lysophospholipase L1 (2-acylglycerophosphotidate, n-C14:0), EC 3.1.1.5
   1-tetradecanoyl-sn-glycerol 3-phosphate + H2O -> Glycerol 3-phosphate + H+ + tetradecanoate (n-C14:0)  (cytosol)
   Genes: WW5_RS05395 or WW5_RS07635

38. glycerol-3-phosphate acyltransferase (C14:1), EC 2.3.1.15
   Glycerol 3-phosphate + cis-tetradec-7-enoyl-[acyl-carrier protein] (n-C14:1) -> 1-tetradec-7-enoyl-sn-glycerol 3-phosphate + acyl carrier protein  (cytosol)
   Genes: WW5_RS05655 and WW5_RS04770

39. 1-tetradec-7-enoyl-sn-glycerol 3-phosphate O-acyltransferase (n-C14:1), EC 2.3.1.51
   1-tetradec-7-enoyl-sn-glycerol 3-phosphate + cis-tetradec-7-enoyl-[acyl-carrier protein] (n-C14:1) -> acyl carrier protein + 1,2-ditetradec-7-enoyl-sn-glycerol 3-phosphate  (cytosol)
   Genes: WW5_RS07455

40. CDP-diacylglycerol synthetase (n-C14:1), EC 2.7.7.41
   CTP + H+ + 1,2-ditetradec-7-enoyl-sn-glycerol 3-phosphate -> CDP-1,2-ditetradec-7-enoylglycerol + Diphosphate  (cytosol)
   Genes: WW5_RS05195

41. Phosphatidylglycerol synthase (n-C14:1), EC 2.7.8.5
   CDP-1,2-ditetradec-7-enoylglycerol + Glycerol 3-phosphate -> CMP + H+ + Phosphatidylglycerophosphate (ditetradec-7-enoyl, n-C14:1)  (cytosol)
   Genes: WW5_RS05305

42. Lysophospholipase L1 (2-acylglycerophosphotidate, n-C14:1), EC 3.1.1.5
   1-tetradec-7-enoyl-sn-glycerol 3-phosphate + H2O -> Glycerol 3-phosphate + H+ + tetradecenoate (n-C14:1)  (cytosol)
   Genes: WW5_RS05395 or WW5_RS07635

43. glycerol-3-phosphate acyltransferase (C16:0), EC 2.3.1.15
   Glycerol 3-phosphate + Palmitoyl-ACP (n-C16:0ACP) -> 1-hexadecanoyl-sn-glycerol 3-phosphate + acyl carrier protein  (cytosol)
   Genes: WW5_RS05655 and WW5_RS04770

44. palmitoyl-1-acylglycerol-3-phosphate O-acyltransferase, EC 2.3.1.51
   1-hexadecanoyl-sn-glycerol 3-phosphate + Palmitoyl-CoA (n-C16:0CoA) -> CoA + 1,2-dihexadecanoyl-sn-glycerol 3-phosphate  (cytosol)
   Genes: WW5_RS07455

45. CDP-diacylglycerol synthetase (n-C16:0), EC 2.7.7.41
   CTP + H+ + 1,2-dihexadecanoyl-sn-glycerol 3-phosphate -> CDP-1,2-dihexadecanoylglycerol + Diphosphate  (cytosol)
   Genes: WW5_RS05195

46. Phosphatidylglycerol synthase (n-C16:0), EC 2.7.8.5
   CDP-1,2-dihexadecanoylglycerol + Glycerol 3-phosphate -> CMP + H+ + Phosphatidylglycerophosphate (dihexadecanoyl, n-C16:0)  (cytosol)
   Genes: WW5_RS05305

47. 1-hexadecanoyl-sn-glycerol 3-phosphate O-acyltransferase (n-C16:0), EC 2.3.1.51
   1-hexadecanoyl-sn-glycerol 3-phosphate + Palmitoyl-ACP (n-C16:0ACP) -> acyl carrier protein + 1,2-dihexadecanoyl-sn-glycerol 3-phosphate  (cytosol)
   Genes: WW5_RS07455

48. Lysophospholipase L1 (2-acylglycerophosphotidate, n-C16:0), EC 3.1.1.5
   1-hexadecanoyl-sn-glycerol 3-phosphate + H2O -> Glycerol 3-phosphate + H+ + Hexadecanoate (n-C16:0)  (cytosol)
   Genes: WW5_RS05395 or WW5_RS07635

49. glycerol-3-phosphate acyltransferase (C16:1), EC 2.3.1.15
   Glycerol 3-phosphate + cis-hexadec-9-enoyl-[acyl-carrier protein] (n-C16:1) -> 1-hexadec-9-enoyl-sn-glycerol 3-phosphate + acyl carrier protein  (cytosol)
   Genes: WW5_RS04770 and WW5_RS05655

50. 1-hexadec-7-enoyl-sn-glycerol 3-phosphate O-acyltransferase (n-C16:1), EC 2.3.1.51
   1-hexadec-9-enoyl-sn-glycerol 3-phosphate + cis-hexadec-9-enoyl-[acyl-carrier protein] (n-C16:1) -> acyl carrier protein + 1,2-dihexadec-9-enoyl-sn-glycerol 3-phosphate  (cytosol)
   Genes: WW5_RS07455

51. CDP-diacylglycerol synthetase (n-C16:1), EC 2.7.7.41
   CTP + H+ + 1,2-dihexadec-9-enoyl-sn-glycerol 3-phosphate -> CDP-1,2-dihexadec-9-enoylglycerol + Diphosphate  (cytosol)
   Genes: WW5_RS05195

52. Phosphatidylglycerol synthase (n-C16:1), EC 2.7.8.5
   CDP-1,2-dihexadec-9-enoylglycerol + Glycerol 3-phosphate -> CMP + H+ + Phosphatidylglycerophosphate (dihexadec-9-enoyl, n-C16:1)  (cytosol)
   Genes: WW5_RS05305

53. Lysophospholipase L1 (2-acylglycerophosphotidate, n-C16:1), EC 3.1.1.5
   1-hexadec-9-enoyl-sn-glycerol 3-phosphate + H2O -> Glycerol 3-phosphate + H+ + Hexadecenoate (n-C16:1)  (cytosol)
   Genes: WW5_RS05395 or WW5_RS07635

54. glycerol-3-phosphate acyltransferase (C18:0), EC 2.3.1.15
   Glycerol 3-phosphate + Octadecanoyl-ACP (n-C18:0ACP) -> 1-octadecanoyl-sn-glycerol 3-phosphate + acyl carrier protein  (cytosol)
   Genes: WW5_RS04770 and WW5_RS05655

55. 1-octadecanoyl-sn-glycerol 3-phosphate O-acyltransferase (n-C18:0), EC 2.3.1.51
   1-octadecanoyl-sn-glycerol 3-phosphate + Octadecanoyl-ACP (n-C18:0ACP) -> acyl carrier protein + 1,2-dioctadecanoyl-sn-glycerol 3-phosphate  (cytosol)
   Genes: WW5_RS07455

56. Phosphatidate phosphatase (n-C18:0), EC 3.1.3.4
   H2O + 1,2-dioctadecanoyl-sn-glycerol 3-phosphate -> 1,2-Diacyl-sn-glycerol (dioctadecanoyl, n-C18:0) + phosphate  (cytosol)

57. diacylglycerol kinase (n-C18:0), EC 2.7.1.107
   1,2-Diacyl-sn-glycerol (dioctadecanoyl, n-C18:0) + ATP -> ADP + H+ + 1,2-dioctadecanoyl-sn-glycerol 3-phosphate  (cytosol)
   Genes: WW5_RS06700

58. Lysophospholipase L1 (2-acylglycerophosphotidate, n-C18:0), EC 3.1.1.5
   1-octadecanoyl-sn-glycerol 3-phosphate + H2O -> Glycerol 3-phosphate + H+ + octadecanoate (n-C18:0)  (cytosol)
   Genes: WW5_RS05395 or WW5_RS07635

59. glycerol-3-phosphate acyltransferase (C18:1), EC 2.3.1.15
   Glycerol 3-phosphate + cis-octadec-11-enoyl-[acyl-carrier protein] (n-C18:1) -> 1-octadec-11-enoyl-sn-glycerol 3-phosphate + acyl carrier protein  (cytosol)
   Genes: WW5_RS04770 and WW5_RS05655

60. 1-octadec-7-enoyl-sn-glycerol 3-phosphate O-acyltransferase (n-C18:1), EC 2.3.1.51
   1-octadec-11-enoyl-sn-glycerol 3-phosphate + cis-octadec-11-enoyl-[acyl-carrier protein] (n-C18:1) -> acyl carrier protein + 1,2-dioctadec-11-enoyl-sn-glycerol 3-phosphate  (cytosol)
   Genes: WW5_RS07455

61. CDP-diacylglycerol synthetase (n-C18:1), EC 2.7.7.41
   CTP + H+ + 1,2-dioctadec-11-enoyl-sn-glycerol 3-phosphate -> CDP-1,2-dioctadec-11-enoylglycerol + Diphosphate  (cytosol)
   Genes: WW5_RS05195

62. Phosphatidylglycerol synthase (n-C18:1), EC 2.7.8.5
   CDP-1,2-dioctadec-11-enoylglycerol + Glycerol 3-phosphate -> CMP + H+ + Phosphatidylglycerophosphate (dioctadec-11-enoyl, n-C18:1)  (cytosol)
   Genes: WW5_RS05305

63. Lysophospholipase L1 (2-acylglycerophosphotidate, n-C18:1), EC 3.1.1.5
   1-octadec-11-enoyl-sn-glycerol 3-phosphate + H2O -> Glycerol 3-phosphate + H+ + octadecenoate (n-C18:1)  (cytosol)
   Genes: WW5_RS05395 or WW5_RS07635

64. anteisopentadecanoyl-glycerol-3-phosphate O-acyltransferase, EC 2.3.1.15
   fa4coa,Anteiso-C15:0 CoA Anteisopentadecanoyl-CoA + Glycerol 3-phosphate + H+ -> 1-anteisopentadecanoyl-sn-glycerol 3-phosphate (12-methyl-tetradecanoyl, anteiso-C15) + CoA  (cytosol)
   Genes: WW5_RS05655 and WW5_RS04770

65. anteisopentadecanoyl-1-acylglycerol-3-phosphate O-acyltransferase, EC 2.3.1.51
   1-anteisopentadecanoyl-sn-glycerol 3-phosphate (12-methyl-tetradecanoyl, anteiso-C15) + fa4coa,Anteiso-C15:0 CoA Anteisopentadecanoyl-CoA -> CoA + H+ + 1,2-dianteisopentadecanoyl-sn-glycerol 3-phosphate (12-methyl-tetradecanoyl, anteiso-C15)  (cytosol)
   Genes: WW5_RS07455

66. anteisopentadecanoyl-phosphatidate cytidylyltransferase, EC 2.7.7.41
   CTP + H+ + 1,2-dianteisopentadecanoyl-sn-glycerol 3-phosphate (12-methyl-tetradecanoyl, anteiso-C15) -> CDP-1,2-dianteisopentadecanoylglycerol (12-methyl-tetradecanoyl, anteiso-C15) + Diphosphate  (cytosol)
   Genes: WW5_RS05195

67. anteisopentadecanoyl-CDPdiacylglycerolsn-glycerol-3-phosphate 3-phosphatidyltransferase, EC 2.7.8.5
   CDP-1,2-dianteisopentadecanoylglycerol (12-methyl-tetradecanoyl, anteiso-C15) + Glycerol 3-phosphate -> CMP + H+ + Phosphatidylglycerophosphate (12-methyl-tetradecanoyl, anteiso-C15)  (cytosol)
   Genes: WW5_RS05305

68. anteisoheptadecanoyl-glycerol-3-phosphate O-acyltransferase, EC 2.3.1.15
   fa12coa,Anteiso-C17:0 CoA Anteisoheptadecanoyl-CoA + Glycerol 3-phosphate -> 1-anteisoheptadecanoyl-sn-glycerol 3-phosphate (14-methyl-hexadecanoyl, anteiso-C17) + CoA  (cytosol)
   Genes: WW5_RS04770 and WW5_RS05655

69. anteisoheptadecanoyl-1-acylglycerol-3-phosphate O-acyltransferase, EC 2.3.1.51
   1-anteisoheptadecanoyl-sn-glycerol 3-phosphate (14-methyl-hexadecanoyl, anteiso-C17) + fa12coa,Anteiso-C17:0 CoA Anteisoheptadecanoyl-CoA -> CoA + 1,2-dianteisoheptadecanoyl-sn-glycerol 3-phosphate (14-methyl-hexadecanoyl, anteiso-C17)  (cytosol)
   Genes: WW5_RS07455

70. anteisoheptadecanoyl-phosphatidate cytidylyltransferase, EC 2.7.7.41
   CTP + H+ + 1,2-dianteisoheptadecanoyl-sn-glycerol 3-phosphate (14-methyl-hexadecanoyl, anteiso-C17) -> CDP-1,2-dianteisoheptadecanoylglycerol (14-methyl-hexadecanoyl, anteiso-C17) + Diphosphate  (cytosol)
   Genes: WW5_RS05195

71. anteisoheptadecanoyl-CDPdiacylglycerolsn-glycerol-3-phosphate 3-phosphatidyltransferase, EC 2.7.8.5
   CDP-1,2-dianteisoheptadecanoylglycerol (14-methyl-hexadecanoyl, anteiso-C17) + Glycerol 3-phosphate -> CMP + H+ + Phosphatidylglycerophosphate (14-methyl-hexadecanoyl, anteiso-C17)  (cytosol)
   Genes: WW5_RS05305

72. anteisoheptadecanoyl-Phosphatidylglycerophosphate phosphohydrolase, EC 3.1.3.27
   H2O + Phosphatidylglycerophosphate (14-methyl-hexadecanoyl, anteiso-C17) -> Phosphatidylglycerol (14-methyl-hexadecanoyl, anteiso-C17) + phosphate  (cytosol)

73. anteisoheptadecanoyl-CDPdiacylglycerol-serine O-phosphatidyltransferase, EC 2.7.8.8
   CDP-1,2-dianteisoheptadecanoylglycerol (14-methyl-hexadecanoyl, anteiso-C17) + L-serine -> CMP + H+ + Phosphatidylserine (14-methyl-hexadecanoyl, anteiso-C17)  (cytosol)

74. anteisoheptadecanoyl-phosphatidylserine decarboxylase, EC 4.1.1.65
   H+ + Phosphatidylserine (14-methyl-hexadecanoyl, anteiso-C17) -> CO2 + Phosphatidylethanolamine (14-methyl-hexadecanoyl, anteiso-C17)  (cytosol)

75. anteisoheptadecanoyl-phosphatidic acid phosphatase, EC 3.1.3.4
   H2O + 1,2-dianteisoheptadecanoyl-sn-glycerol 3-phosphate (14-methyl-hexadecanoyl, anteiso-C17) -> 1,2-Dianteisoheptadecanoyl-sn-glycerol + phosphate  (cytosol)

76. anteisoheptadecanoyl-UDP-glucosyltransferase (monoglucosyl)
   1,2-Dianteisoheptadecanoyl-sn-glycerol + UDPglucose <-> H+ + Monoglucosyl-1,2 dianteisoheptadecanoylglycerol + UDP  (cytosol)
   Genes: WW5_RS17450

77. anteisoheptadecanoyl-UDP-glucosyltransferase (diglucosyl)
   Monoglucosyl-1,2 dianteisoheptadecanoylglycerol + UDPglucose <-> Diglucosyl-1,2 dianteisoheptadecanoylglycerol + H+ + UDP  (cytosol)
   Genes: WW5_RS17450

78. anteisoheptadecanoyl-Diacylglycerol kinase, EC 2.7.1.107
   1,2-Dianteisoheptadecanoyl-sn-glycerol + ATP -> ADP + H+ + 1,2-dianteisoheptadecanoyl-sn-glycerol 3-phosphate (14-methyl-hexadecanoyl, anteiso-C17)  (cytosol)
   Genes: WW5_RS06700

79. isotetradecanoyl-glycerol-3-phosphate O-acyltransferase, EC 2.3.1.15
   Glycerol 3-phosphate + H+ + fa1coa,Iso-C14:0 CoA Isotetradecanoyl-CoA -> 1-isotetradecanoyl-sn-glycerol 3-phosphate (12-methyl-tridecanoyl, iso-C14) + CoA  (cytosol)
   Genes: WW5_RS04770 and WW5_RS05655

80. isotetradecanoyl-1-acylglycerol-3-phosphate O-acyltransferase, EC 2.3.1.51
   1-isotetradecanoyl-sn-glycerol 3-phosphate (12-methyl-tridecanoyl, iso-C14) + fa1coa,Iso-C14:0 CoA Isotetradecanoyl-CoA -> CoA + H+ + 1,2-diisotetradecanoyl-sn-glycerol 3-phosphate (12-methyl-tridecanoyl, iso-C14)  (cytosol)
   Genes: WW5_RS07455

81. isotetradecanoyl-phosphatidate cytidylyltransferase, EC 2.7.7.41
   CTP + H+ + 1,2-diisotetradecanoyl-sn-glycerol 3-phosphate (12-methyl-tridecanoyl, iso-C14) -> CDP-1,2-diisotetradecanoylglycerol (12-methyl-tridecanoyl, iso-C14) + Diphosphate  (cytosol)
   Genes: WW5_RS05195

82. isotetradecanoyl-CDPdiacylglycerolsn-glycerol-3-phosphate 3-phosphatidyltransferase, EC 2.7.8.5
   CDP-1,2-diisotetradecanoylglycerol (12-methyl-tridecanoyl, iso-C14) + Glycerol 3-phosphate -> CMP + H+ + Phosphatidylglycerophosphate (12-methyltridecanoyl, iso-C14)  (cytosol)
   Genes: WW5_RS05305

83. isopentadecanoyl-glycerol-3-phosphate O-acyltransferase, EC 2.3.1.15
   Glycerol 3-phosphate + H+ + fa3coa,Iso-C15:0 CoA Isopentadecanoyl-CoA -> 1-isopentadecanoyl-sn-glycerol 3-phosphate (13-methyl-tetradecanoyl, iso-C15) + CoA  (cytosol)
   Genes: WW5_RS05655 and WW5_RS04770

84. isopentadecanoyl-1-acylglycerol-3-phosphate O-acyltransferase, EC 2.3.1.51
   1-isopentadecanoyl-sn-glycerol 3-phosphate (13-methyl-tetradecanoyl, iso-C15) + fa3coa,Iso-C15:0 CoA Isopentadecanoyl-CoA -> CoA + H+ + 1,2-diisopentadecanoyl-sn-glycerol 3-phosphate (13-methyl-tetradecanoyl, iso-C15)  (cytosol)
   Genes: WW5_RS07455

85. isopentadecanoyl-phosphatidate cytidylyltransferase, EC 2.7.7.41
   CTP + H+ + 1,2-diisopentadecanoyl-sn-glycerol 3-phosphate (13-methyl-tetradecanoyl, iso-C15) -> CDP-1,2-diisopentadecanoylglycerol (13-methyl-tetradecanoyl, iso-C15) + Diphosphate  (cytosol)
   Genes: WW5_RS05195

86. isopentadecanoyl-CDPdiacylglycerolsn-glycerol-3-phosphate 3-phosphatidyltransferase, EC 2.7.8.5
   CDP-1,2-diisopentadecanoylglycerol (13-methyl-tetradecanoyl, iso-C15) + Glycerol 3-phosphate -> CMP + H+ + Phosphatidylglycerophosphate (13-methyltetradecanoyl, iso-C15)  (cytosol)
   Genes: WW5_RS05305

87. isohexadecanoyl-glycerol-3-phosphate O-acyltransferase, EC 2.3.1.15
   Glycerol 3-phosphate + H+ + fa6coa,Iso-C16:0 CoA Isohexadecanoyl-CoA -> 1-isohexadecanoyl-sn-glycerol 3-phosphate (14-methyl-pentadecanoyl, iso-C16) + CoA  (cytosol)
   Genes: WW5_RS04770 and WW5_RS05655

88. isohexadecanoyl-1-acylglycerol-3-phosphate O-acyltransferase, EC 2.3.1.51
   1-isohexadecanoyl-sn-glycerol 3-phosphate (14-methyl-pentadecanoyl, iso-C16) + fa6coa,Iso-C16:0 CoA Isohexadecanoyl-CoA -> CoA + H+ + 1,2-diisohexadecanoyl-sn-glycerol 3-phosphate (14-methyl-pentadecanoyl, iso-C16)  (cytosol)
   Genes: WW5_RS07455

89. isohexadecanoyl-phosphatidate cytidylyltransferase, EC 2.7.7.41
   CTP + H+ + 1,2-diisohexadecanoyl-sn-glycerol 3-phosphate (14-methyl-pentadecanoyl, iso-C16) -> CDP-1,2-diisohexadecanoylglycerol (14-methyl-pentadecanoyl, iso-C16) + Diphosphate  (cytosol)
   Genes: WW5_RS05195

90. isohexadecanoyl-CDPdiacylglycerolsn-glycerol-3-phosphate 3-phosphatidyltransferase, EC 2.7.8.5
   CDP-1,2-diisohexadecanoylglycerol (14-methyl-pentadecanoyl, iso-C16) + Glycerol 3-phosphate -> CMP + H+ + Phosphatidylglycerophosphate (14-methylpentadecanoyl, iso-C16)  (cytosol)
   Genes: WW5_RS05305

91. isoheptadecanoyl-glycerol-3-phosphate O-acyltransferase, EC 2.3.1.15
   Glycerol 3-phosphate + fa11coa, Iso-C17:0 CoA Isoheptadecanoyl-CoA -> 1-isoheptadecanoyl-sn-glycerol 3-phosphate (15-methyl-hexadecanoyl, iso-C17) + CoA  (cytosol)
   Genes: WW5_RS05655 and WW5_RS04770

92. isoheptadecanoyl-1-acylglycerol-3-phosphate O-acyltransferase, EC 2.3.1.51
   1-isoheptadecanoyl-sn-glycerol 3-phosphate (15-methyl-hexadecanoyl, iso-C17) + fa11coa, Iso-C17:0 CoA Isoheptadecanoyl-CoA -> CoA + 1,2-diisoheptadecanoyl-sn-glycerol 3-phosphate (15-methyl-hexadecanoyl, iso-C17)  (cytosol)
   Genes: WW5_RS07455

93. isoheptadecanoyl-phosphatidate cytidylyltransferase, EC 2.7.7.41
   CTP + H+ + 1,2-diisoheptadecanoyl-sn-glycerol 3-phosphate (15-methyl-hexadecanoyl, iso-C17) -> CDP-1,2-diisoheptadecanoylglycerol (15-methyl-hexadecanoyl, iso-C17) + Diphosphate  (cytosol)
   Genes: WW5_RS05195

94. isoheptadecanoyl-CDPdiacylglycerolsn-glycerol-3-phosphate 3-phosphatidyltransferase, EC 2.7.8.5
   CDP-1,2-diisoheptadecanoylglycerol (15-methyl-hexadecanoyl, iso-C17) + Glycerol 3-phosphate -> CMP + H+ + Phosphatidylglycerophosphate (15-methyl-hexadecanoyl, iso-C17)  (cytosol)
   Genes: WW5_RS05305

95. isoheptadecanoyl-Phosphatidylglycerophosphate phosphohydrolase, EC 3.1.3.27
   H2O + Phosphatidylglycerophosphate (15-methyl-hexadecanoyl, iso-C17) -> Phosphatidylglycerol (15-methyl-hexadecanoyl, iso-C17) + phosphate  (cytosol)

96. isoheptadecanoyl-CDPdiacylglycerol-serine O-phosphatidyltransferase, EC 2.7.8.8
   CDP-1,2-diisoheptadecanoylglycerol (15-methyl-hexadecanoyl, iso-C17) + L-serine -> CMP + H+ + Phosphatidylserine (15-methyl-hexadecanoyl, iso-C17)  (cytosol)

97. isoheptadecanoyl-phosphatidylserine decarboxylase, EC 4.1.1.65
   H+ + Phosphatidylserine (15-methyl-hexadecanoyl, iso-C17) -> CO2 + Phosphatidylethanolamine (15-methyl-hexadecanoyl, iso-C17)  (cytosol)

98. isoheptadecanoyl-phosphatidic acid phosphatase, EC 3.1.3.4
   H2O + 1,2-diisoheptadecanoyl-sn-glycerol 3-phosphate (15-methyl-hexadecanoyl, iso-C17) -> 1,2-Diisoheptadecanoyl-sn-glycerol + phosphate  (cytosol)

99. isoheptadecanoyl-Diacylglycerol kinase, EC 2.7.1.107
   1,2-Diisoheptadecanoyl-sn-glycerol + ATP -> ADP + H+ + 1,2-diisoheptadecanoyl-sn-glycerol 3-phosphate (15-methyl-hexadecanoyl, iso-C17)  (cytosol)
   Genes: WW5_RS06700

100. glycerol-3-phosphate cytidylyltransferase, EC 2.7.7.39
   CTP + Glycerol 3-phosphate + H+ -> CDPglycerol + Diphosphate  (cytosol)
   Genes: WW5_RS15650

101. Glycerol-3-Phosphate Dehydrogenase (NAD), EC 1.1.1.94
   Glycerol 3-phosphate + NAD+ <-> Dihydroxyacetone phosphate + H+ + NADH  (cytosol)
   Genes: WW5_RS06230

102. Alkaline Phosphatase, EC 3.1.3.1
   Dihydroxyacetone phosphate + H2O -> glycerone + phosphate  (cytosol)
   Genes: WW5_RS12160

103. glycerol-3-phosphate dehydrogenase (NADP), EC 1.1.1.94
   Glycerol 3-phosphate + NADP+ -> Dihydroxyacetone phosphate + H+ + NADPH  (cytosol)
   Genes: WW5_RS06230

104. glycerol-3-phosphate dehydrogenase (ubiquinone-8), EC 1.1.99.5
   Glycerol 3-phosphate + Ubiquinone-8 -> Dihydroxyacetone phosphate + Ubiquinol-8  (cytosol)
   Genes: WW5_RS05390

105. glycerol-3-phosphate dehydrogenase (menaquinone-8), EC 1.1.99.5
   Glycerol 3-phosphate + Menaquinone 8 -> Dihydroxyacetone phosphate + Menaquinol 8  (cytosol)
   Genes: WW5_RS05390

106. glycerol-3-phosphate dehydrogenase (demethylmenaquinone-8), EC 1.1.99.5
   2-Demethylmenaquinone 8 + Glycerol 3-phosphate -> 2-Demethylmenaquinol 8 + Dihydroxyacetone phosphate  (cytosol)
   Genes: WW5_RS05390

107. glycerol 3 phosphate dehydrogenase FAD irreversible
   FAD + Glycerol 3-phosphate -> Dihydroxyacetone phosphate + FADH2  (cytosol)
   Genes: WW5_RS05390

108. Phosphatidylserine syntase (n-C18:0), EC 2.7.8.8
   CDP-1,2-dioctadecanoylglycerol + L-serine -> CMP + H+ + phosphatidylserine (dioctadecanoyl, n-C18:0)  (cytosol)

109. Phosphatidylserine decarboxylase (n-C18:0), EC 4.1.1.65
   H+ + phosphatidylserine (dioctadecanoyl, n-C18:0) -> CO2 + phosphatidylethanolamine (dioctadecanoyl, n-C18:0)  (cytosol)

110. anteisopentadecanoyl-UDP-glucosyltransferase (monoglucosyl)
   1,2-Dianteisopentadecanoyl-sn-glycerol + UDPglucose <-> H+ + Monoglucosyl-1,2 dianteisopentadecanoylglycerol + UDP  (cytosol)
   Genes: WW5_RS17450

111. anteisopentadecanoyl-UDP-glucosyltransferase (diglucosyl)
   Monoglucosyl-1,2 dianteisopentadecanoylglycerol + UDPglucose <-> Diglucosyl-1,2 dianteisopentadecanoylglycerol + H+ + UDP  (cytosol)
   Genes: WW5_RS17450

112. 6-carboxyhexanoate-CoA ligase, EC 6.2.1.14
   ATP + CoA + Pimelate -> AMP + Pimeloyl-CoA + Diphosphate  (cytosol)

113. diacylglycerol kinase (n-C12:0), EC 2.7.1.107
   1,2-Diacyl-sn-glycerol (didodecanoyl, n-C12:0) + ATP -> ADP + H+ + 1,2-didodecanoyl-sn-glycerol 3-phosphate  (cytosol)
   Genes: WW5_RS06700

114. diacylglycerol kinase (n-C14:0), EC 2.7.1.107
   1,2-Diacyl-sn-glycerol (ditetradecanoyl, n-C14:0) + ATP -> ADP + H+ + 1,2-ditetradecanoyl-sn-glycerol 3-phosphate  (cytosol)
   Genes: WW5_RS06700

115. diacylglycerol kinase (n-C14:1), EC 2.7.1.107
   1,2-Diacyl-sn-glycerol (ditetradec-7-enoyl, n-C14:1) + ATP -> ADP + H+ + 1,2-ditetradec-7-enoyl-sn-glycerol 3-phosphate  (cytosol)
   Genes: WW5_RS06700

116. diacylglycerol kinase (n-C16:0), EC 2.7.1.107
   1,2-Diacyl-sn-glycerol (dihexadecanoyl, n-C16:0) + ATP -> ADP + H+ + 1,2-dihexadecanoyl-sn-glycerol 3-phosphate  (cytosol)
   Genes: WW5_RS06700

117. diacylglycerol kinase (n-C16:1), EC 2.7.1.107
   1,2-Diacyl-sn-glycerol (dihexadec-9-enoyl, n-C16:1) + ATP -> ADP + H+ + 1,2-dihexadec-9-enoyl-sn-glycerol 3-phosphate  (cytosol)
   Genes: WW5_RS06700

118. diacylglycerol kinase (n-C18:1), EC 2.7.1.107
   1,2-Diacyl-sn-glycerol (dioctadec-11-enoyl, n-C18:1) + ATP -> ADP + H+ + 1,2-dioctadec-11-enoyl-sn-glycerol 3-phosphate  (cytosol)
   Genes: WW5_RS06700

119. Glycerophosphodiester Phosphodiesterase (Glycerophosphocholine), EC 3.1.4.2, 3.1.4.46
   sn-Glycero-3-phosphocholine + H2O -> Choline + Glycerol 3-phosphate + H+  (cytosol)
   Genes: (WW5_RS17950 or WW5_RS12760) or (WW5_RS13660 or WW5_RS17170 or WW5_RS07425)

120. anteisopentadecanoyl-Diacylglycerol kinase, EC 2.7.1.107
   1,2-Dianteisopentadecanoyl-sn-glycerol + ATP -> ADP + H+ + 1,2-dianteisopentadecanoyl-sn-glycerol 3-phosphate (12-methyl-tetradecanoyl, anteiso-C15)  (cytosol)
   Genes: WW5_RS06700

121. isohexadecanoyl-Diacylglycerol kinase, EC 2.7.1.107
   1,2-Diisohexadecanoyl-sn-glycerol + ATP -> ADP + H+ + 1,2-diisohexadecanoyl-sn-glycerol 3-phosphate (14-methyl-pentadecanoyl, iso-C16)  (cytosol)
   Genes: WW5_RS06700

122. isopentadecanoyl-Diacylglycerol kinase, EC 2.7.1.107
   1,2-Diisopentadecanoyl-sn-glycerol + ATP -> ADP + H+ + 1,2-diisopentadecanoyl-sn-glycerol 3-phosphate (13-methyl-tetradecanoyl, iso-C15)  (cytosol)
   Genes: WW5_RS06700

123. isotetradecanoyl-Diacylglycerol kinase, EC 2.7.1.107
   1,2-Diisotetradecanoyl-sn-glycerol + ATP -> ADP + H+ + 1,2-diisotetradecanoyl-sn-glycerol 3-phosphate (12-methyl-tridecanoyl, iso-C14)  (cytosol)
   Genes: WW5_RS06700

124. Lysophospholipase L1 (2-acylglycerophosphoethanolamine, n-C12:0), EC 3.1.1.5
   1-Acyl-sn-glycero-3-phosphoethanolamine (n-C12:0) + H2O -> laurate + sn-Glycero-3-phosphoethanolamine + H+  (cytosol)
   Genes: WW5_RS07635 or WW5_RS05395

125. Glycerophosphodiester phosphodiesterase (Glycerophosphoethanolamine), EC 3.1.4.46
   sn-Glycero-3-phosphoethanolamine + H2O -> Ethanolamine + Glycerol 3-phosphate + H+  (cytosol)
   Genes: (WW5_RS17950 or WW5_RS12760) or (WW5_RS13660 or WW5_RS17170 or WW5_RS07425)

126. Lysophospholipase L1 (2-acylglycerophosphoethanolamine, n-C14:0), EC 3.1.1.5
   1-Acyl-sn-glycero-3-phosphoethanolamine (n-C14:0) + H2O -> sn-Glycero-3-phosphoethanolamine + H+ + tetradecanoate (n-C14:0)  (cytosol)
   Genes: WW5_RS05395 or WW5_RS07635

127. Lysophospholipase L1 (2-acylglycerophosphoethanolamine, n-C14:1), EC 3.1.1.5
   1-Acyl-sn-glycero-3-phosphoethanolamine (n-C14:1) + H2O -> sn-Glycero-3-phosphoethanolamine + H+ + tetradecenoate (n-C14:1)  (cytosol)
   Genes: WW5_RS07635 or WW5_RS05395

128. Lysophospholipase L1 (2-acylglycerophosphoethanolamine, n-C16:0), EC 3.1.1.5
   1-Acyl-sn-glycero-3-phosphoethanolamine (n-C16:0) + H2O -> sn-Glycero-3-phosphoethanolamine + H+ + Hexadecanoate (n-C16:0)  (cytosol)
   Genes: WW5_RS07635 or WW5_RS05395

129. Lysophospholipase L1 (2-acylglycerophosphoethanolamine, n-C16:1), EC 3.1.1.5
   1-Acyl-sn-glycero-3-phosphoethanolamine (n-C16:1) + H2O -> sn-Glycero-3-phosphoethanolamine + H+ + Hexadecenoate (n-C16:1)  (cytosol)
   Genes: WW5_RS07635 or WW5_RS05395

130. Lysophospholipase L1 (2-acylglycerophosphoethanolamine, n-C18:0), EC 3.1.1.5
   1-Acyl-sn-glycero-3-phosphoethanolamine (n-C18:0) + H2O -> sn-Glycero-3-phosphoethanolamine + H+ + octadecanoate (n-C18:0)  (cytosol)
   Genes: WW5_RS05395 or WW5_RS07635

131. Lysophospholipase L1 (2-acylglycerophosphoethanolamine, n-C18:1), EC 3.1.1.5
   1-Acyl-sn-glycero-3-phosphoethanolamine (n-C18:1) + H2O -> sn-Glycero-3-phosphoethanolamine + H+ + octadecenoate (n-C18:1)  (cytosol)
   Genes: WW5_RS05395 or WW5_RS07635

132. Lysophospholipase L1 (2-acylglycerophosphoglycerol, n-C12:0), EC 3.1.1.5
   1-Acyl-sn-glycero-3-phosphoglycerol (n-C12:0) + H2O -> laurate + Glycerophosphoglycerol + H+  (cytosol)
   Genes: WW5_RS07635 or WW5_RS05395

133. Glycerophosphodiester phosphodiesterase (Glycerophosphoglycerol), EC 3.1.4.46
   Glycerophosphoglycerol + H2O -> Glycerol 3-phosphate + Glycerol + H+  (cytosol)
   Genes: (WW5_RS12760 or WW5_RS17950) or (WW5_RS07425 or WW5_RS13660 or WW5_RS17170)

134. Lysophospholipase L1 (2-acylglycerophosphoglycerol, n-C14:0), EC 3.1.1.5
   1-Acyl-sn-glycero-3-phosphoglycerol (n-C14:0) + H2O -> Glycerophosphoglycerol + H+ + tetradecanoate (n-C14:0)  (cytosol)
   Genes: WW5_RS05395 or WW5_RS07635

135. Lysophospholipase L1 (2-acylglycerophosphoglycerol, n-C14:1), EC 3.1.1.5
   1-Acyl-sn-glycero-3-phosphoglycerol (n-C14:1) + H2O -> Glycerophosphoglycerol + H+ + tetradecenoate (n-C14:1)  (cytosol)
   Genes: WW5_RS05395 or WW5_RS07635

136. Lysophospholipase L1 (2-acylglycerophosphoglycerol, n-C16:0), EC 3.1.1.5
   1-Acyl-sn-glycero-3-phosphoglycerol (n-C16:0) + H2O -> Glycerophosphoglycerol + H+ + Hexadecanoate (n-C16:0)  (cytosol)
   Genes: WW5_RS05395 or WW5_RS07635

137. Lysophospholipase L1 (2-acylglycerophosphoglycerol, n-C16:1), EC 3.1.1.5
   1-Acyl-sn-glycero-3-phosphoglycerol (n-C16:1) + H2O -> Glycerophosphoglycerol + H+ + Hexadecenoate (n-C16:1)  (cytosol)
   Genes: WW5_RS07635 or WW5_RS05395

138. Lysophospholipase L1 (2-acylglycerophosphoglycerol, n-C18:0), EC 3.1.1.5
   1-Acyl-sn-glycero-3-phosphoglycerol (n-C18:0) + H2O -> Glycerophosphoglycerol + H+ + octadecanoate (n-C18:0)  (cytosol)
   Genes: WW5_RS05395 or WW5_RS07635

139. Lysophospholipase L1 (2-acylglycerophosphoglycerol, n-C18:1), EC 3.1.1.5
   1-Acyl-sn-glycero-3-phosphoglycerol (n-C18:1) + H2O -> Glycerophosphoglycerol + H+ + octadecenoate (n-C18:1)  (cytosol)
   Genes: WW5_RS05395 or WW5_RS07635

140. Lysophospholipase L2 (2-acylglycerophosphotidate, n-C12:0), EC 3.1.1.5
   2-dodecanoyl-sn-glycerol 3-phosphate + H2O -> laurate + Glycerol 3-phosphate + 2 H+  (cytosol)
   Genes: WW5_RS05395 or WW5_RS07635

141. Lysophospholipase L2 (2-acylglycerophosphotidate, n-C14:0), EC 3.1.1.5
   2-tetradecanoyl-sn-glycerol 3-phosphate + H2O -> Glycerol 3-phosphate + 2 H+ + tetradecanoate (n-C14:0)  (cytosol)
   Genes: WW5_RS07635 or WW5_RS05395

142. Lysophospholipase L2 (2-acylglycerophosphotidate, n-C14:1), EC 3.1.1.5
   2-tetradec-7-enoyl-sn-glycerol 3-phosphate + H2O -> Glycerol 3-phosphate + 2 H+ + tetradecenoate (n-C14:1)  (cytosol)
   Genes: WW5_RS07635 or WW5_RS05395

143. Lysophospholipase L2 (2-acylglycerophosphotidate, n-C16:0), EC 3.1.1.5
   2-hexadecanoyl-sn-glycerol 3-phosphate + H2O -> Glycerol 3-phosphate + 2 H+ + Hexadecanoate (n-C16:0)  (cytosol)
   Genes: WW5_RS05395 or WW5_RS07635

144. Lysophospholipase L2 (2-acylglycerophosphotidate, n-C16:1), EC 3.1.1.5
   2-hexadec-9-enoyl-sn-glycerol 3-phosphate + H2O -> Glycerol 3-phosphate + 2 H+ + Hexadecenoate (n-C16:1)  (cytosol)
   Genes: WW5_RS05395 or WW5_RS07635

145. Lysophospholipase L2 (2-acylglycerophosphotidate, n-C18:0), EC 3.1.1.5
   2-octadecanoyl-sn-glycerol 3-phosphate + H2O -> Glycerol 3-phosphate + 2 H+ + octadecanoate (n-C18:0)  (cytosol)
   Genes: WW5_RS05395 or WW5_RS07635

146. Lysophospholipase L2 (2-acylglycerophosphotidate, n-C18:1), EC 3.1.1.5
   2-octadec-11-enoyl-sn-glycerol 3-phosphate + H2O -> Glycerol 3-phosphate + 2 H+ + octadecenoate (n-C18:1)  (cytosol)
   Genes: WW5_RS07635 or WW5_RS05395

147. Lysophospholipase L2 (2-acylglycerophosphoethanolamine, n-C12:0), EC 3.1.1.5
   2-Acyl-sn-glycero-3-phosphoethanolamine (n-C12:0) + H2O -> laurate + sn-Glycero-3-phosphoethanolamine + H+  (cytosol)
   Genes: WW5_RS07635 or WW5_RS05395

148. Lysophospholipase L2 (2-acylglycerophosphoethanolamine, n-C14:0), EC 3.1.1.5
   2-Acyl-sn-glycero-3-phosphoethanolamine (n-C14:0) + H2O -> sn-Glycero-3-phosphoethanolamine + H+ + tetradecanoate (n-C14:0)  (cytosol)
   Genes: WW5_RS05395 or WW5_RS07635

149. Lysophospholipase L2 (2-acylglycerophosphoethanolamine, n-C14:1), EC 3.1.1.5
   2-Acyl-sn-glycero-3-phosphoethanolamine (n-C14:1) + H2O -> sn-Glycero-3-phosphoethanolamine + H+ + tetradecenoate (n-C14:1)  (cytosol)
   Genes: WW5_RS07635 or WW5_RS05395

150. Lysophospholipase L2 (2-acylglycerophosphoethanolamine, n-C16:0), EC 3.1.1.5
   2-Acyl-sn-glycero-3-phosphoethanolamine (n-C16:0) + H2O -> sn-Glycero-3-phosphoethanolamine + H+ + Hexadecanoate (n-C16:0)  (cytosol)
   Genes: WW5_RS07635 or WW5_RS05395

151. Lysophospholipase L2 (2-acylglycerophosphoethanolamine, n-C16:1), EC 3.1.1.5
   2-Acyl-sn-glycero-3-phosphoethanolamine (n-C16:1) + H2O -> sn-Glycero-3-phosphoethanolamine + H+ + Hexadecenoate (n-C16:1)  (cytosol)
   Genes: WW5_RS05395 or WW5_RS07635

152. Lysophospholipase L2 (2-acylglycerophosphoethanolamine, n-C18:0), EC 3.1.1.5
   2-Acyl-sn-glycero-3-phosphoethanolamine (n-C18:0) + H2O -> sn-Glycero-3-phosphoethanolamine + H+ + octadecanoate (n-C18:0)  (cytosol)
   Genes: WW5_RS05395 or WW5_RS07635

153. Lysophospholipase L2 (2-acylglycerophosphoethanolamine, n-C18:1), EC 3.1.1.5
   2-Acyl-sn-glycero-3-phosphoethanolamine (n-C18:1) + H2O -> sn-Glycero-3-phosphoethanolamine + H+ + octadecenoate (n-C18:1)  (cytosol)
   Genes: WW5_RS07635 or WW5_RS05395

154. Lysophospholipase L2 (2-acylglycerophosphoglycerol, n-C12:0), EC 3.1.1.5
   2-Acyl-sn-glycero-3-phosphoglycerol (n-C12:0) + H2O -> laurate + Glycerophosphoglycerol + H+  (cytosol)
   Genes: WW5_RS05395 or WW5_RS07635

155. Lysophospholipase L2 (2-acylglycerophosphoglycerol, n-C14:0), EC 3.1.1.5
   2-Acyl-sn-glycero-3-phosphoglycerol (n-C14:0) + H2O -> Glycerophosphoglycerol + H+ + tetradecanoate (n-C14:0)  (cytosol)
   Genes: WW5_RS05395 or WW5_RS07635

156. Lysophospholipase L2 (2-acylglycerophosphoglycerol, n-C14:1), EC 3.1.1.5
   2-Acyl-sn-glycero-3-phosphoglycerol (n-C14:1) + H2O -> Glycerophosphoglycerol + H+ + tetradecenoate (n-C14:1)  (cytosol)
   Genes: WW5_RS07635 or WW5_RS05395

157. Lysophospholipase L2 (2-acylglycerophosphoglycerol, n-C16:0), EC 3.1.1.5
   2-Acyl-sn-glycero-3-phosphoglycerol (n-C16:0) + H2O -> Glycerophosphoglycerol + H+ + Hexadecanoate (n-C16:0)  (cytosol)
   Genes: WW5_RS05395 or WW5_RS07635

158. Lysophospholipase L2 (2-acylglycerophosphoglycerol, n-C16:1), EC 3.1.1.5
   2-Acyl-sn-glycero-3-phosphoglycerol (n-C16:1) + H2O -> Glycerophosphoglycerol + H+ + Hexadecenoate (n-C16:1)  (cytosol)
   Genes: WW5_RS05395 or WW5_RS07635

159. Lysophospholipase L2 (2-acylglycerophosphoglycerol, n-C18:0), EC 3.1.1.5
   2-Acyl-sn-glycero-3-phosphoglycerol (n-C18:0) + H2O -> Glycerophosphoglycerol + H+ + octadecanoate (n-C18:0)  (cytosol)
   Genes: WW5_RS07635 or WW5_RS05395

160. Lysophospholipase L2 (2-acylglycerophosphoglycerol, n-C18:1), EC 3.1.1.5
   2-Acyl-sn-glycero-3-phosphoglycerol (n-C18:1) + H2O -> Glycerophosphoglycerol + H+ + octadecenoate (n-C18:1)  (cytosol)
   Genes: WW5_RS05395 or WW5_RS07635